model_w_kdg_ex (C-CoMP-STC/GEM-mit1002): Valine, leucine and isoleucine degradation
Organism: an organism or community that the file does not name
24 reactions and 22 genes.
The model file names no subsystems; reactions are grouped by the subsystem or pathway that their identifiers have in BiGG, VMH, KEGG or MetaCyc, so a group may be only a fragment of its pathway.

1. (2S,3S)-3-hydroxy-2-methylbutanoyl-CoA:NAD+ oxidoreductase (rxn02933_c0), EC 1.1.1.178, 1.1.1.35
   NAD + 2-methyl-3-hydroxy-butyryl-CoA <-> NADH + H+ + 2-Methylacetoacetyl-CoA  (cytosol)
   Genes: hsd17B10 [WP_049588707.1] and hbd22 [WP_049588754.1] and fadB [WP_049588521.1] and fadJ [WP_049585918.1]

2. acetyl-CoA:propanoyl-CoA 2-C-acetyltransferase (rxn00676_c0), EC 2.3.1.16, 2.3.1.9
   Acetyl-CoA + Propionyl-CoA <-> CoA + 2-Methylacetoacetyl-CoA  (cytosol)
   Genes: fadA [WP_024015658.1] and fadI [WP_049585851.1] and pcaF [WP_049588755.1]

3. 2-methylpropanoyl-CoA:enzyme N6-(dihydrolipoyl)lysine S-(2-methylpropanoyl)transferase (rxn01925_c0), EC 2.3.1.168
   Isobutyryl-CoA + Protein N6-(dihydrolipoyl)lysine <-> CoA + S-(2-Methylpropionyl)-dihydrolipoamide  (cytosol)
   Genes: dbt [WP_049586270.1]

4. rxn07431 (rxn07431_c0), EC 1.2.4.4
   2-Methyl-1-hydroxypropyl-TPP + Protein N6-(lipoyl)lysine <-> TPP + S-(2-Methylpropionyl)-dihydrolipoamide  (cytosol)
   Genes: bkdA2 [WP_049586269.1] and bkdA1 [WP_049586267.1]

5. rxn07434 (rxn07434_c0), EC 1.2.4.4
   TPP + H+ + 3MOP -> CO2 + 2-Methyl-1-hydroxybutyl-TPP  (cytosol)
   Genes: bkdA2 [WP_049586269.1] and bkdA1 [WP_049586267.1]

6. 3-methyl-2-oxobutanoate dehydrogenase, 2-Methyl-1-hydroxybutyl-ThPP transforming (rxn35550_c0), EC 1.2.4.4
   2-Methyl-1-hydroxybutyl-TPP + Protein N6-(lipoyl)lysine <-> TPP + S-(3-methylbutanoyl)-dihydrolipoamide  (cytosol)
   Genes: bkdA2 [WP_049586269.1] and bkdA1 [WP_049586267.1]

7. 3-methyl-2-oxobutanoate dehydrogenase, 3-Methyl-1-hydroxybutyl-ThPP transforming (rxn35552_c0), EC 1.2.4.4
   3-Methyl-1-hydroxybutyl-TPP + Protein N6-(lipoyl)lysine <-> TPP + S-(3-Methylbutanoyl)-dihydrolipoamide  (cytosol)
   Genes: bkdA2 [WP_049586269.1] and bkdA1 [WP_049586267.1]

8. rxn07430 (rxn07430_c0), EC 1.2.4.4
   TPP + H+ + 3-Methyl-2-oxobutanoate -> CO2 + 2-Methyl-1-hydroxypropyl-TPP  (cytosol)
   Genes: bkdA2 [WP_049586269.1] and bkdA1 [WP_049586267.1]

9. rxn07432 (rxn07432_c0), EC 1.2.4.4
   TPP + H+ + 4MOP -> CO2 + 3-Methyl-1-hydroxybutyl-TPP  (cytosol)
   Genes: bkdA2 [WP_049586269.1] and bkdA1 [WP_049586267.1]

10. 3-methylbutanoyl-CoA:enzyme N6-(dihydrolipoyl)lysine S-(3-methylbutanoyl)transferase (rxn02867_c0), EC 2.3.1.168
   Isovaleryl-CoA + Protein N6-(dihydrolipoyl)lysine <-> CoA + S-(3-Methylbutanoyl)-dihydrolipoamide  (cytosol)
   Genes: dbt [WP_049586270.1]

11. (S)-2-methylbutanoyl-CoA:enzyme N6-(dihydrolipoyl)lysine S-(2-methylbutanoyl)transferase (rxn02271_c0), EC 2.3.1.168
   2-Methylbutyryl-CoA + Protein N6-(dihydrolipoyl)lysine <-> CoA + S-(3-methylbutanoyl)-dihydrolipoamide  (cytosol)
   Genes: dbt [WP_049586270.1]

12. (S)-3-Hydroxy-3-methylglutaryl-CoA hydro-lyase (trans-3-methylglutaconyl-CoA-forming) (rxn01504_c0), EC 4.2.1.18
   HMG-CoA <-> H2O + 3-Methylglutaconyl-CoA  (cytosol)
   Genes: liuC [WP_049586519.1]

13. L-Isoleucine:2-oxoglutarate aminotransferase (rxn01575_c0), EC 2.6.1.42
   2-Oxoglutarate + L-Isoleucine <-> L-Glutamate + 3MOP  (cytosol)
   Genes: bcat [WP_049588570.1]

14. L-Valine:2-oxoglutarate aminotransferase (rxn00903_c0), EC 2.6.1.6, 2.6.1.42
   2-Oxoglutarate + L-Valine <-> L-Glutamate + 3-Methyl-2-oxobutanoate  (cytosol)
   Genes: bcat [WP_049588570.1]

15. L-Leucine:2-oxoglutarate aminotransferase (rxn00806_c0), EC 2.6.1.6, 2.6.1.67, 2.6.1.42
   2-Oxoglutarate + L-Leucine <-> L-Glutamate + 4MOP  (cytosol)
   Genes: bcat [WP_049588570.1]

16. L-leucine:NAD+ oxidoreductase(deaminating) (rxn00804_c0), EC 1.4.1.9
   H2O + NAD + L-Leucine <-> NADH + NH3 + H+ + 4MOP  (cytosol)
   Genes: glud1 [WP_049587678.1]

17. L-Valine:NAD+ oxidoreductase(deaminating) (rxn01045_c0), EC 1.4.1.9, 1.4.1.23, 1.4.1.-
   H2O + NAD + L-Valine <-> NADH + NH3 + H+ + 3-Methyl-2-oxobutanoate  (cytosol)
   Genes: glud1 [WP_049587678.1]

18. (S)-3-Hydroxyisobutyryl-CoA hydro-lyase (rxn02949_c0), EC 4.2.1.17
   H2O + Methacrylyl-CoA <-> (S)-3-Hydroxyisobutyryl-CoA  (cytosol)
   Genes: (fadB [WP_049588521.1] and fadA [WP_024015658.1]) or (fadJ [WP_049585918.1] and fadI [WP_049585851.1]) or crt [WP_014976911.1] or G_WP_014948837.1 [WP_014948837.1] or G_WP_049588954.1 [WP_049588954.1] or liuC [WP_049586519.1] or hibch [WP_049586236.1] or WP_049587152.1

19. (S)-3-Hydroxyisobutyryl-CoA hydrolase (rxn03433_c0), EC 3.1.2.4
   H2O + (S)-3-Hydroxyisobutyryl-CoA -> CoA + H+ + 3-Hydroxyisobutyrate  (cytosol)
   Genes: hibch [WP_049586236.1]

20. (2S,3S)-3-Hydroxy-2-methylbutanoyl-CoA hydro-liase (rxn02934_c0), EC 4.2.1.17
   2-methyl-3-hydroxy-butyryl-CoA <-> H2O + Tiglyl-CoA  (cytosol)
   Genes: (fadB [WP_049588521.1] and fadA [WP_024015658.1]) or (fadJ [WP_049585918.1] and fadI [WP_049585851.1]) or crt [WP_014976911.1] or G_WP_014948837.1 [WP_014948837.1] or G_WP_049588954.1 [WP_049588954.1] or liuC [WP_049586519.1] or hibch [WP_049586236.1] or WP_049587152.1

21. Branched-chain acyl-CoA dehydrogenase (rxn02270_c0), EC 1.3.99.12
   FADH2 + Tiglyl-CoA <-> FAD + H+ + 2-Methylbutyryl-CoA  (cytosol)
   Genes: acdA [WP_039227752.1]

22. 3-Methylbutanoyl-CoA:(acceptor) 2,3-oxidoreductase (rxn02866_c0), EC 1.3.99.10, 1.3.99.3, 1.3.8.4
   FADH2 + Dimethylacryloyl-CoA <-> FAD + H+ + Isovaleryl-CoA  (cytosol)
   Genes: gcdH [WP_049586522.1]

23. 3-Methylcrotonoyl-CoA:carbon-dioxide ligase (ADP-forming) (rxn02889_c0), EC 6.4.1.4
   ATP + H2CO3 + Dimethylacryloyl-CoA -> ADP + Phosphate + H+ + 3-Methylglutaconyl-CoA  (cytosol)
   Genes: mccc1 [WP_049586517.1] or accD6 [WP_049586521.1]

24. Propanoyl-CoA:carbon-dioxide ligase (ADP-forming) (rxn01355_c0), EC 6.4.1.3
   ATP + Propionyl-CoA + H2CO3 -> ADP + Phosphate + H+ + D-methylmalonyl-CoA  (cytosol)
   Genes: accD6 [WP_049586521.1]